Vitamin B6 metabolism - Neisseria meningitidis M04-240196 (serogroup B)
KEGG pathway nmq00750
Organism: Neisseria meningitidis M04-240196 (serogroup B) (Prokaryotes > Bacteria > Betaproteobacteria > Neisseria)
Derived from the reference map by orthology, which does not show that the pathway is active here.
Class: Metabolism > Metabolism of cofactors and vitamins

[Pyridoxal phosphate biosynthesis, erythrose-4P => pyridoxal-P (module M00124, partly present)]
Step 1: D-Erythrose 4-phosphate <=> 4-Phospho-D-erythronate. Reaction R01825. No gene is listed for this step.
Step 2: 4-Phospho-D-erythronate <=> 2-Oxo-3-hydroxy-4-phosphobutanoate. Reaction R04210. No gene is listed for this step.
Step 3: 2-Oxo-3-hydroxy-4-phosphobutanoate <=> O-Phospho-4-hydroxy-L-threonine. O-Phospho-4-hydroxy-L-threonine + 2-Oxoglutarate <=> 2-Oxo-3-hydroxy-4-phosphobutanoate + L-Glutamate (R05085, EC 2.6.1.52). Catalysed by phosphoserine aminotransferase: serC (NMBM04240196_0596).
Step 4: O-Phospho-4-hydroxy-L-threonine => 2-Amino-3-oxo-4-phosphonooxybutyrate. O-Phospho-4-hydroxy-L-threonine + NAD+ <=> 2-Amino-3-oxo-4-phosphonooxybutyrate + NADH + H+ (R05681, EC 1.1.1.262). Catalysed by 4-hydroxythreonine-4-phosphate dehydrogenase: pdxA (NMBM04240196_0203).
Step 5: 2-Amino-3-oxo-4-phosphonooxybutyrate => 3-Amino-2-oxopropyl phosphate. 2-Amino-3-oxo-4-phosphonooxybutyrate <=> 3-Amino-2-oxopropyl phosphate + CO2 (R07406, EC 1.1.1.262). Catalysed by 4-hydroxythreonine-4-phosphate dehydrogenase: pdxA.
Step 6: 3-Amino-2-oxopropyl phosphate => Pyridoxine phosphate. 3-Amino-2-oxopropyl phosphate + 1-Deoxy-D-xylulose 5-phosphate <=> Pyridoxine phosphate + Orthophosphate + 2 H2O (R05838, EC 2.6.99.2). Catalysed by pyridoxine 5-phosphate synthase: pdxJ (NMBM04240196_0454).
Step 7: Pyridoxine phosphate => Pyridoxal phosphate. Pyridoxine phosphate + Oxygen <=> Hydrogen peroxide + Pyridoxal phosphate (R00278, EC 1.4.3.5). Catalysed by pyridoxamine 5'-phosphate oxidase: pdxH (NMBM04240196_0846).

[Further reactions]
O-Phospho-4-hydroxy-L-threonine => 4-Hydroxy-L-threonine. O-Phospho-4-hydroxy-L-threonine + H2O <=> 4-Hydroxy-L-threonine + Orthophosphate (R05086, EC 4.2.3.1). Catalysed by threonine synthase: thrC (NMBM04240196_1115).
Pyridoxine <=> Pyridoxal. Pyridoxine + Oxygen <=> Pyridoxal + Hydrogen peroxide (R01711, EC 1.4.3.5). Catalysed by pyridoxamine 5'-phosphate oxidase: pdxH.
Pyridoxamine phosphate => Pyridoxal phosphate. Pyridoxamine phosphate + H2O + Oxygen <=> Pyridoxal phosphate + Ammonia + Hydrogen peroxide (R00277, EC 1.4.3.5). Catalysed by pyridoxamine 5'-phosphate oxidase: pdxH.
Pyridoxamine <=> Pyridoxal. Pyridoxamine + H2O + Oxygen <=> Pyridoxal + Ammonia + Hydrogen peroxide (R01710, EC 1.4.3.5). Catalysed by pyridoxamine 5'-phosphate oxidase: pdxH.
